One subsystem of 387090.0 (lanl/friendlyNets), a genome-scale metabolic model of Phocaeicola coprophilus: 3 reactions.
The model file names no subsystems; reactions are grouped by the subsystem or pathway that their identifiers have in BiGG, VMH, KEGG or MetaCyc, so a group may be only a fragment of its pathway.

1. RXN-8629, EC 1.8.1.4
   DIHYDROLIPOYL-GCVH + NAD → PROTEIN-LIPOYLLYSINE + NADH + H+  (cytosol)

2. glycine:H-protein-lipoyllysine oxidoreductase (decarboxylating, acceptor-amino-methylating), EC 1.4.4.2
   Glycine + H+ + PROTEIN-LIPOYLLYSINE → CO2 + AMINOMETHYLDIHYDROLIPOYL-GCVH  (cytosol)

3. [protein]-8-S-aminomethyldihydrolipoyllysine:tetrahydrofolate aminomethyltransferase (ammonia-forming), EC 2.1.2.10
   AMINOMETHYLDIHYDROLIPOYL-GCVH + Tetrahydrofolate → NH3 + 5-10-Methylenetetrahydrofolate + DIHYDROLIPOYL-GCVH  (cytosol)

Subsystem: glycine biosynthesis II